One subsystem of Genome-scale model of Yarrowia lipolytica W29 (yhong075-sketch/iyali26_gem), a genome-scale metabolic model of Yarrowia lipolytica: 21 reactions.

- laurate [ER membrane] <-> laurate [lipid particle]. laurate transport, ER membrane-lipid particle, no gene assigned.
- myristate [ER membrane] <-> myristate [lipid particle]. myristate transport, ER membrane-lipid particle, no gene assigned.
- lignoceric acid [ER membrane] <-> lignoceric acid [lipid particle]. lignoceric acid transport, ER membrane-lipid particle, no gene assigned.
- cerotic acid [ER membrane] <-> cerotic acid [lipid particle]. cerotic acid transport, ER membrane-lipid particle, no gene assigned.
- episterol [ER membrane] <-> episterol [lipid particle]. episterol transport, ER membrane-lipid particle, no gene assigned.
- fecosterol [ER membrane] <-> fecosterol [lipid particle]. fecosterol transport, ER membrane-lipid particle, no gene assigned.
- lanosterol [ER membrane] <-> lanosterol [lipid particle]. lanosterol transport, ER membrane-lipid particle, no gene assigned.
- zymosterol [ER membrane] <-> zymosterol [lipid particle]. zymosterol transport, ER membrane-lipid particle, no gene assigned.
- ergosteryl palmitoleate [ER membrane] <-> ergosteryl palmitoleate [lipid particle]. ergosteryl palmitoleate transport, ER membrane-lipid particle, no gene assigned.
- ergosteryl oleate [ER membrane] <-> ergosteryl oleate [lipid particle]. ergosteryl oleate transport, ER membrane-lipid particle, no gene assigned.
- episteryl palmitoleate [ER membrane] <-> episteryl palmitoleate [lipid particle]. episteryl palmitoleate transport, ER membrane-lipid particle, no gene assigned.
- episteryl oleate [ER membrane] <-> episteryl oleate [lipid particle]. episteryl oleate transport, ER membrane-lipid particle, no gene assigned.
- fecosteryl palmitoleate [ER membrane] <-> fecosteryl palmitoleate [lipid particle]. fecosteryl palmitoleate transport, ER membrane-lipid particle, no gene assigned.
- fecosteryl oleate [ER membrane] <-> fecosteryl oleate [lipid particle]. fecosteryl oleate transport, ER membrane-lipid particle, no gene assigned.
- lanosteryl palmitoleate [ER membrane] <-> lanosteryl palmitoleate [lipid particle]. lanosteryl palmitoleate transport, ER membrane-lipid particle, no gene assigned.
- lanosteryl oleate [ER membrane] <-> lanosteryl oleate [lipid particle]. lanosteryl oleate transport, ER membrane-lipid particle, no gene assigned.
- zymosteryl palmitoleate [ER membrane] <-> zymosteryl palmitoleate [lipid particle]. zymosteryl palmitoleate transport, ER membrane-lipid particle, no gene assigned.
- zymosteryl oleate [ER membrane] <-> zymosteryl oleate [lipid particle]. zymosteryl oleate transport, ER membrane-lipid particle, no gene assigned.
- triglyceride [ER membrane] -> triglyceride [lipid particle]. TAG transport, ER membrane-lipid particle, no gene assigned. Closed in the default model.
- 1-acylglycerophosphocholine [ER membrane] <-> 1-acylglycerophosphocholine [lipid particle]. 1-acylglycerophosphocholine transport, ER membrane-lipid particle, no gene assigned.
- 1-acylglycerophosphoethanolamine [ER membrane] <-> 1-acylglycerophosphoethanolamine [lipid particle]. 1-acylglycerophosphoethanolamine transport, ER membrane-lipid particle, no gene assigned.

Subsystem: Transport, ER membrane to lipid particle